# Cardiolipin Biosynthesis CL(20:3(11Z,14Z,17Z)/14:0/14:0/20:3(11Z,14Z,17Z)) (SMP0307333)

Organism: Mus musculus
Category: Metabolite Pathway / Metabolic

## Reactions among these elements
1. Dihydroxyacetone phosphate + NADH => Glycerol 3-phosphate + NAD; catalysed by Glycerol-3-phosphate dehydrogenase [NAD(+)], cytoplasmic (Gpd1)

## Proteins
Glycerol-3-phosphate dehydrogenase [NAD(+)], cytoplasmic (Gpd1, P13707); Glycerol-3-phosphate dehydrogenase [NAD(+)], cytoplasmic (Gpd1, Q5DTS5); 1-Acyl-sn-glycerol-3-phosphate acyltransferase epsilon (Agpat5, Q9D1E8); 1-acyl-sn-glycerol-3-phosphate acyltransferase epsilon (Agpat5, Q8CGN6); Phosphatidate cytidylyltransferase 2 (Cds2, Q99L43); Phosphatidate cytidylyltransferase 2 (Cds2, Q6NSU1); CDP-diacylglycerol--glycerol-3-phosphate 3-phosphatidyltransferase, mitochondrial (Pgs1, Q8BHF7); CDP-diacylglycerol--glycerol-3-phosphate 3-phosphatidyltransferase, mitochondrial (Pgs1, Q8R4R7); Phosphatidylglycerophosphatase and protein-tyrosine phosphatase 1 (Ptpmt1, Q66GT5); Phosphatidylglycerophosphatase and protein-tyrosine phosphatase 1 (Ptpmt1, Q9D622); Glycerol-3-phosphate acyltransferase; Cardiolipin synthase

## Genes in the diagram
Gpam, Crls1

## Metabolites
Coenzyme A; Cytidine monophosphate; Cytidine triphosphate; Dihydroxyacetone phosphate; Eicosatrienoyl-CoA; Glycerol 3-phosphate; Hydrogen Ion; NAD; NADH; PG(16:0/16:0); Phosphate; Pyrophosphate; Tetradecanoyl-CoA ; Water

## Description
Cardiolipin (CL) is an important component of the inner mitochondrial membrane where it constitutes about 20% of the total lipid composition. It is essential for the optimal function of numerous enzymes that are involved in mitochondrial energy metabolism (Wikipedia). Cardiolipin biosynthesis occurs mainly in the mitochondria, but there also exists an alternative synthesis route for CDP-diacylglycerol that takes place in the endoplasmic reticulum. This second route may supplement this pathway. All membrane-localized enzymes are coloured dark green in the image. First, dihydroxyacetone phosphate (or glycerone phosphate) from glycolysis is used by the cytosolic enzyme glycerol-3-phosphate dehydrogenase [NAD(+)] to synthesize sn-glycerol 3-phosphate. Second, the mitochondrial outer membrane enzyme glycerol-3-phosphate acyltransferase esterifies an acyl-group to the sn-1 position of sn-glycerol 3-phosphate to form 1-acyl-sn-glycerol 3-phosphate (lysophosphatidic acid or LPA). Third, the enzyme 1-acyl-sn-glycerol-3-phosphate acyltransferase converts LPA into phosphatidic acid (PA or 1,2-diacyl-sn-glycerol 3-phosphate) by esterifying an acyl-group to the sn-2 position of the glycerol backbone. PA is then transferred to the inner mitochondrial membrane to continue cardiolipin synthesis. Fourth, magnesium-dependent phosphatidate cytidylyltransferase catalyzes the conversion of PA into CDP-diacylglycerol. Fifth, CDP-diacylglycerol--glycerol-3-phosphate 3-phosphatidyltransferase synthesizes phosphatidylglycerophosphate (PGP). Sixth, phosphatidylglycerophosphatase and protein-tyrosine phosphatase dephosphorylates PGP to form phosphatidylglycerol (PG). Last, cardiolipin synthase catalyzes the synthesis of cardiolipin by transferring a phosphatidyl group from a second CDP-diacylglycerol to PG. It requires a divalent metal cation cofactor.

## References
PMID 3027100, PMID 3755721, PMID 3015943, PMID 1721057, PMID 16682971, PMID 16141072